bin_169 (David-Lee86/min-com-choc): (Kdo)2-lipid A biosynthesis I (Brucella)
Organism: an organism or community that the file does not name
4 reactions and 5 genes.

- a 27-hydroxyoctacosanoyl-[acp] + α-Kdo-(2->4)-α-Kdo-(2→6)-lipid IVA (Brucella) => α-Kdo-(2->4)-α-Kdo-(2->6)-(27-hydroxyoctacosanoyl)-lipid IVA (Brucella) + a soluble [acyl-carrier protein] in the cytosol. RXN2B4Q-66, encoded by (bin_169_contig72_149455_150378_-) or (bin_169_contig6_40139_41062_-).
- a palmitoyl-[acp] + α-Kdo-(2->4)-α-Kdo-(2→6)-lipid IVA (Brucella) => α-Kdo-(2->4)-α-Kdo-(2->6)-(palmitoyl)-lipid IVA (Brucella) + a soluble [acyl-carrier protein] in the cytosol. RXN2B4Q-56, encoded by (bin_169_contig72_149455_150378_-) or (bin_169_contig6_40139_41062_-).
- a palmitoyl-[acp] + α-Kdo-(2->4)-α-Kdo-(2->6)-(palmitoyl)-lipid IVA (Brucella) => α-Kdo-(2->4)-α-Kdo-(2->6)-(palmitoyl)2-lipid IVA (Brucella) + a soluble [acyl-carrier protein] in the cytosol. RXN2B4Q-57, encoded by (bin_169_contig11_2_793_+) or (bin_169_contig69_848_1450_-) or (bin_169_contig69_561_848_-).
- a palmitoyl-[acp] + α-Kdo-(2->4)-α-Kdo-(2->6)-(palmitoyl)2-lipid IVA (Brucella) => α-Kdo-(2->4)-α-Kdo-(2->6)-lipid A (Brucella) + a soluble [acyl-carrier protein] in the cytosol. RXN2B4Q-58, encoded by (bin_169_contig11_2_793_+) or (bin_169_contig69_848_1450_-) or (bin_169_contig69_561_848_-).

Genes: bin_169_contig72_149455_150378_-, bin_169_contig6_40139_41062_-, bin_169_contig11_2_793_+, bin_169_contig69_848_1450_-, bin_169_contig69_561_848_-